Phenylalanine, tyrosine and tryptophan biosynthesis in Saccharolobus solfataricus P2
Subsystem of KBase model GCF_000007005.1, a genome-scale metabolic model of Saccharolobus solfataricus P2. It holds 18 reactions and 16 genes.
The model file names no subsystems; reactions are grouped by the subsystem or pathway that their identifiers have in BiGG, VMH, KEGG or MetaCyc, so a group may be only a fragment of its pathway.

1. ATP:shikimate 3-phosphotransferase, EC 2.7.1.71
   ATP + Shikimate <=> ADP + H+ + 3-phosphoshikimate  (cytosol)
   Genes: SSO_RS01530
   KEGG R02412

2. Phosphoenolpyruvate:3-phosphoshikimate 5-O-(1-carboxyvinyl)-transferase, EC 2.5.1.19
   Phosphoenolpyruvate + 3-phosphoshikimate <=> Phosphate + 5-O--1-Carboxyvinyl-3-phosphoshikimate  (cytosol)
   Genes: aroA [SSO_RS01535]
   KEGG R03460

3. 5-O-(1-Carboxyvinyl)-3-phosphoshikimate phosphate-lyase (chorismate-forming), EC 4.2.3.5
   5-O--1-Carboxyvinyl-3-phosphoshikimate => Phosphate + Chorismate  (cytosol)
   Genes: aroC [SSO_RS01525]
   KEGG R01714

4. Chorismate pyruvate-lyase (amino-accepting), EC 4.1.3.27
   L-Glutamine + Chorismate => Pyruvate + L-Glutamate + H+ + Anthranilate  (cytosol)
   Genes: SSO_RS04455 and SSO_RS04460
   KEGG R00986

5. N-(5-Phospho-D-ribosyl)anthranilate:pyrophosphate phosphoribosyl-transferase, EC 2.4.2.18
   Anthranilate + PRPP => PPi + H+ + N-5-phosphoribosyl-anthranilate  (cytosol)
   Genes: trpD [SSO_RS04445]
   KEGG R01073

6. N-(5-Phospho-beta-D-ribosyl)anthranilate ketol-isomerase, EC 5.3.1.24
   N-5-phosphoribosyl-anthranilate <=> 1-(2-carboxyphenylamino)-1-deoxyribulose 5-phosphate  (cytosol)
   Genes: trpF [SSO_RS04450]
   KEGG R03509

7. 1-(2-Carboxyphenylamino)-1-deoxy-D-ribulose-5-phosphate carboxy-lyase(cyclizing), EC 4.1.1.48
   H+ + 1-(2-carboxyphenylamino)-1-deoxyribulose 5-phosphate => H2O + CO2 + Indoleglycerol phosphate  (cytosol)
   Genes: trpC [SSO_RS04465]
   KEGG R03508

8. (1S,2R)-1-C-(indol-3-yl)glycerol 3-phosphate D-glyceraldehyde-3-phosphate-lyase, EC 4.1.2.8, 4.2.1.20
   Indoleglycerol phosphate <=> Glyceraldehyde3-phosphate + indol  (cytosol)
   Genes: trpA [SSO_RS04440] and SSO_RS04435
   KEGG R02340

9. L-serine hydro-lyase (adding indole; L-tryptophan-forming), EC 4.2.1.122, 4.2.1.20
   L-Serine + indol => H2O + L-Tryptophan  (cytosol)
   Genes: trpA [SSO_RS04440] and SSO_RS04435
   KEGG R00674

10. chorismate pyruvate-lyase (amino-accepting; anthranilate-forming), EC 4.1.3.27
   NH3 + Chorismate => H2O + Pyruvate + H+ + Anthranilate  (cytosol)
   Genes: SSO_RS04455 and SSO_RS04460
   KEGG R00985

11. Chorismate pyruvatemutase, EC 5.4.99.5
   Chorismate => Prephenate  (cytosol)
   KEGG R01715

12. Prephenate:NAD+ oxidoreductase(decarboxylating), EC 1.3.1.12
   NAD + Prephenate => NADH + CO2 + p-hydroxyphenylpyruvate  (cytosol)
   Genes: SSO_RS01505
   KEGG R01728

13. Prephenate:NADP+ oxidoreductase(decarboxylating), EC 1.3.1.13
   NADP + Prephenate => NADPH + CO2 + p-hydroxyphenylpyruvate  (cytosol)
   Genes: SSO_RS01505
   KEGG R01730

14. prephenate hydro-lyase (decarboxylating; phenylpyruvate-forming), EC 4.2.1.51, 4.2.1.91
   H+ + Prephenate => H2O + CO2 + Phenylpyruvate  (cytosol)
   Genes: SSO_RS01220
   KEGG R01373

15. Shikimate:NADP+ 3-oxidoreductase, EC 1.1.1.25, 1.1.1.282
   NADP + Shikimate <=> NADPH + H+ + 3-Dehydroshikimate  (cytosol)
   Genes: SSO_RS01520
   KEGG R02413

16. Phosphoenolpyruvate:D-erythrose-4-phosphate C-(1-carboxyvinyl)transferase (phosphate hydrolysing, 2-carboxy-2-oxoethyl-forming), EC 2.5.1.54, 4.1.2.15
   H2O + Phosphoenolpyruvate + D-Erythrose4-phosphate => Phosphate + DAHP  (cytosol)
   Genes: aroF [SSO_RS01510]
   KEGG R01826

17. 2-Dehydro-3-deoxy-D-arabino-heptonate 7-phosphate phosphate-lyase (cyclyzing), EC 4.2.3.4
   DAHP => Phosphate + 5-Dehydroquinate  (cytosol)
   Genes: aroB [SSO_RS01515]
   KEGG R03083

18. 3-Dehydroquinate hydro-lyase, EC 4.2.1.10
   5-Dehydroquinate => H2O + 3-Dehydroshikimate  (cytosol)
   Genes: SSO_RS01540
   KEGG R03084